2-Oxocarboxylic acid metabolism - Neoasaia chiangmaiensis
KEGG pathway nch01210
Organism: Neoasaia chiangmaiensis (Prokaryotes > Bacteria > Alphaproteobacteria > Neoasaia)
Derived from the reference map by orthology, which does not show that the pathway is active here.
Class: Pathway map

Valine/isoleucine biosynthesis, pyruvate => valine / 2-oxobutanoate => isoleucine (module M00019, complete in this genome):
Step 1: Pyruvate => (S)-2-Acetolactate. (S)-2-Acetolactate + CO2 <=> 2 Pyruvate (R00226, EC 2.2.1.6). Catalysed by acetolactate synthase I/II/III large subunit: A0U93_05185, A0U93_13395; acetolactate synthase I/III small subunit: A0U93_13400.
Step 2: (S)-2-Acetolactate <=> 3-Hydroxy-3-methyl-2-oxobutanoic acid (R05071, EC 1.1.1.86). Catalysed by ketol-acid reductoisomerase: A0U93_13405.
Step 3: 3-Hydroxy-3-methyl-2-oxobutanoic acid => (R)-2,3-Dihydroxy-3-methylbutanoate. (R)-2,3-Dihydroxy-3-methylbutanoate + NADP+ <=> 3-Hydroxy-3-methyl-2-oxobutanoic acid + NADPH + H+ (R04440, EC 1.1.1.86). Catalysed by ketol-acid reductoisomerase: A0U93_13405.
* Alternative to steps 2-3: (S)-2-Acetolactate => (R)-2,3-Dihydroxy-3-methylbutanoate. (R)-2,3-Dihydroxy-3-methylbutanoate + NADP+ <=> (S)-2-Acetolactate + NADPH + H+ (R04439, EC 1.1.1.86). Catalysed by ketol-acid reductoisomerase: A0U93_13405.
Step 4: (R)-2,3-Dihydroxy-3-methylbutanoate => 3-Methyl-2-oxobutanoic acid. (R)-2,3-Dihydroxy-3-methylbutanoate <=> 3-Methyl-2-oxobutanoic acid + H2O (R04441, EC 4.2.1.9). Catalysed by dihydroxy-acid dehydratase: A0U93_02275.
Step 5: 3-Methyl-2-oxobutanoic acid <=> L-Valine. L-Valine + 2-Oxoglutarate <=> 3-Methyl-2-oxobutanoic acid + L-Glutamate (R01214, EC 2.6.1.42). Catalysed by branched-chain amino acid aminotransferase: A0U93_12030, A0U93_12930.
Step 6: New starting compound: 2-Oxobutanoate => (S)-2-Aceto-2-hydroxybutanoate. Pyruvate + 2-Oxobutanoate <=> (S)-2-Aceto-2-hydroxybutanoate + CO2 (R08648, EC 2.2.1.6). Catalysed by acetolactate synthase I/II/III large subunit: A0U93_05185, A0U93_13395; acetolactate synthase I/III small subunit: A0U93_13400.
Step 7: (S)-2-Aceto-2-hydroxybutanoate <=> (R)-3-Hydroxy-3-methyl-2-oxopentanoate (R05069, EC 1.1.1.86). Catalysed by ketol-acid reductoisomerase: A0U93_13405.
Step 8: (R)-3-Hydroxy-3-methyl-2-oxopentanoate => (R)-2,3-Dihydroxy-3-methylpentanoate. (R)-2,3-Dihydroxy-3-methylpentanoate + NADP+ <=> (R)-3-Hydroxy-3-methyl-2-oxopentanoate + NADPH + H+ (R05068, EC 1.1.1.86). Catalysed by ketol-acid reductoisomerase: A0U93_13405.
Step 9: (R)-2,3-Dihydroxy-3-methylpentanoate => (S)-3-Methyl-2-oxopentanoic acid. (R)-2,3-Dihydroxy-3-methylpentanoate <=> (S)-3-Methyl-2-oxopentanoic acid + H2O (R05070, EC 4.2.1.9). Catalysed by dihydroxy-acid dehydratase: A0U93_02275.
Step 10: (S)-3-Methyl-2-oxopentanoic acid <=> L-Isoleucine. L-Isoleucine + 2-Oxoglutarate <=> (S)-3-Methyl-2-oxopentanoic acid + L-Glutamate (R02199, EC 2.6.1.42). Catalysed by branched-chain amino acid aminotransferase: A0U93_12030, A0U93_12930.

Ornithine biosynthesis, glutamate => ornithine (module M00028, complete in this genome):
Step 1: L-Glutamate => N-Acetyl-L-glutamate. Acetyl-CoA + L-Glutamate <=> CoA + N-Acetyl-L-glutamate (R00259, EC 2.3.1.1). Catalysed by glutamate N-acetyltransferase / amino-acid N-acetyltransferase: A0U93_05000.
Step 2: N-Acetyl-L-glutamate => N-Acetyl-L-glutamate 5-phosphate. ATP + N-Acetyl-L-glutamate <=> ADP + N-Acetyl-L-glutamate 5-phosphate (R02649, EC 2.7.2.8). Catalysed by acetylglutamate kinase: A0U93_10905.
Step 3: N-Acetyl-L-glutamate 5-phosphate => N-Acetyl-L-glutamate 5-semialdehyde. N-Acetyl-L-glutamate 5-semialdehyde + Orthophosphate + NADP+ <=> N-Acetyl-L-glutamate 5-phosphate + NADPH + H+ (R03443, EC 1.2.1.38). Catalysed by N-acetyl-gamma-glutamyl-phosphate reductase: A0U93_12570.
Step 4: N-Acetyl-L-glutamate 5-semialdehyde => N-Acetylornithine. N-Acetylornithine + 2-Oxoglutarate <=> N-Acetyl-L-glutamate 5-semialdehyde + L-Glutamate (R02283, EC 2.6.1.11). Catalysed by acetylornithine/N-succinyldiaminopimelate aminotransferase: A0U93_08015.
Step 5: N-Acetylornithine => L-Ornithine. N-Acetylornithine + H2O <=> Acetate + L-Ornithine (R00669, EC 3.5.1.16). Catalysed by acetylornithine deacetylase: A0U93_04525. Alternatively: N-Acetylornithine + L-Glutamate <=> L-Ornithine + N-Acetyl-L-glutamate (R02282, EC 2.3.1.35). Catalysed by glutamate N-acetyltransferase / amino-acid N-acetyltransferase: A0U93_05000.

Citrate cycle, first carbon oxidation, oxaloacetate => 2-oxoglutarate (module M00010, complete in this genome):
Step 1: Oxaloacetate + Acetyl-CoA => Citrate. Citrate + CoA <=> Acetyl-CoA + H2O + Oxaloacetate (R00351, EC 2.3.3.1). Catalysed by citrate synthase: gltA (A0U93_04080).
Step 2: Citrate => Isocitrate. Citrate <=> cis-Aconitate + H2O (R01325, EC 4.2.1.3). Catalysed by aconitate hydratase A / 2-methylisocitrate dehydratase: A0U93_14715. Then: Isocitrate <=> cis-Aconitate + H2O (R01900, EC 4.2.1.3). Catalysed by aconitate hydratase A / 2-methylisocitrate dehydratase: A0U93_14715. Alternatively: Citrate <=> Isocitrate (R01324, EC 4.2.1.3). Catalysed by aconitate hydratase A / 2-methylisocitrate dehydratase: A0U93_14715.
Step 3: Isocitrate => 2-Oxoglutarate. Isocitrate + NAD+ <=> 2-Oxoglutarate + CO2 + NADH + H+ (R00709, EC 1.1.1.41). Catalysed by isocitrate dehydrogenase (NAD+): A0U93_02080.

Leucine biosynthesis, 2-oxoisovalerate => 2-oxoisocaproate (module M00432, complete in this genome):
Step 1: 3-Methyl-2-oxobutanoic acid + Acetyl-CoA => alpha-Isopropylmalate. alpha-Isopropylmalate + CoA <=> Acetyl-CoA + 3-Methyl-2-oxobutanoic acid + H2O (R01213, EC 2.3.3.13). Catalysed by 2-isopropylmalate synthase: A0U93_13670.
Step 2: alpha-Isopropylmalate => (2R,3S)-3-Isopropylmalate. alpha-Isopropylmalate <=> 2-Isopropylmaleate + H2O (R03968, EC 4.2.1.33). Catalysed by 3-isopropylmalate/(R)-2-methylmalate dehydratase large subunit: A0U93_05670; 3-isopropylmalate/(R)-2-methylmalate dehydratase small subunit: A0U93_05665. Then: (2R,3S)-3-Isopropylmalate <=> 2-Isopropylmaleate + H2O (R04001, EC 4.2.1.33). Catalysed by 3-isopropylmalate/(R)-2-methylmalate dehydratase large subunit: A0U93_05670; 3-isopropylmalate/(R)-2-methylmalate dehydratase small subunit: A0U93_05665.
Step 3: (2R,3S)-3-Isopropylmalate => 4-Methyl-2-oxopentanoate. (2R,3S)-3-Isopropylmalate + NAD+ <=> (2S)-2-Isopropyl-3-oxosuccinate + NADH + H+ (R04426, EC 1.1.1.85). Catalysed by 3-isopropylmalate dehydrogenase: A0U93_05660. Then: 4-Methyl-2-oxopentanoate + CO2 <=> (2S)-2-Isopropyl-3-oxosuccinate (R01652). Non-enzymatic.

Isoleucine biosynthesis, pyruvate => 2-oxobutanoate (module M00535, partly present):
Step 1: Pyruvate => (R)-2-Methylmalate. Reaction R07399. No gene is listed for this step.
Step 2: (R)-2-Methylmalate => 2-Methylmaleate. (R)-2-Methylmalate <=> 2-Methylmaleate + H2O (R03896, EC 4.2.1.35). Catalysed by 3-isopropylmalate/(R)-2-methylmalate dehydratase large subunit: A0U93_05670; 3-isopropylmalate/(R)-2-methylmalate dehydratase small subunit: A0U93_05665.
Step 3: 2-Methylmaleate => D-erythro-3-Methylmalate. 2-Methylmaleate + H2O <=> D-erythro-3-Methylmalate (R03898, EC 4.2.1.35). Catalysed by 3-isopropylmalate/(R)-2-methylmalate dehydratase large subunit: A0U93_05670; 3-isopropylmalate/(R)-2-methylmalate dehydratase small subunit: A0U93_05665.
Step 4: D-erythro-3-Methylmalate => 2-Oxobutanoate. 2-Oxobutanoate + CO2 + NADH + H+ <=> D-erythro-3-Methylmalate + NAD+ (R00994, EC 1.1.1.85). Catalysed by 3-isopropylmalate dehydrogenase: A0U93_05660.

Further reactions:
* L-Aspartate => 4-Phospho-L-aspartate. ATP + L-Aspartate <=> ADP + 4-Phospho-L-aspartate (R00480, EC 2.7.2.4). Catalysed by aspartate kinase: A0U93_02680.
* 4-Phospho-L-aspartate => L-Aspartate 4-semialdehyde. L-Aspartate 4-semialdehyde + Orthophosphate + NADP+ <=> 4-Phospho-L-aspartate + NADPH + H+ (R02291, EC 1.2.1.11). Catalysed by aspartate-semialdehyde dehydrogenase: A0U93_06845.
* Links 2-Oxoglutarate + L-Phenylalanine and L-Glutamate + Phenylpyruvate. L-Phenylalanine + 2-Oxoglutarate <=> Phenylpyruvate + L-Glutamate (R00694, EC 2.6.1.1). Catalysed by aspartate aminotransferase: A0U93_13620, A0U93_13625.
* Links 2-Oxoglutarate + L-Tyrosine and L-Glutamate + 3-(4-Hydroxyphenyl)pyruvate. L-Tyrosine + 2-Oxoglutarate <=> 3-(4-Hydroxyphenyl)pyruvate + L-Glutamate (R00734, EC 2.6.1.1). Catalysed by aspartate aminotransferase: A0U93_13620, A0U93_13625.
* 2-Oxoglutarate => Succinyl-CoA. 2-Oxoglutarate + CoA + NAD+ <=> Succinyl-CoA + CO2 + NADH + H+ (R08549, EC 1.2.1.105). Catalysed by 2-oxoglutarate dehydrogenase E1 component: sucA (A0U93_12190); dihydrolipoyl dehydrogenase: A0U93_01185, A0U93_04635; 2-oxoglutarate dehydrogenase E2 component (dihydrolipoamide succinyltransferase): A0U93_01180.
* 2-Oxoadipate => Glutaryl-CoA. 2-Oxoadipate + CoA + NAD+ <=> Glutaryl-CoA + CO2 + NADH + H+ (R01933, EC 1.2.1.-). Catalysed by dihydrolipoyl dehydrogenase: A0U93_01185, A0U93_04635; 2-oxoglutarate dehydrogenase E2 component (dihydrolipoamide succinyltransferase): A0U93_01180.
* Pyruvate => Acetyl-CoA. Pyruvate + CoA + NAD+ <=> Acetyl-CoA + CO2 + NADH + H+ (R00209, EC 1.2.1.104). Catalysed by pyruvate dehydrogenase E1 component subunit alpha: A0U93_04650; pyruvate dehydrogenase E1 component subunit beta: A0U93_04645; dihydrolipoyl dehydrogenase: A0U93_01185, A0U93_04635; pyruvate dehydrogenase E2 component (dihydrolipoyllysine-residue acetyltransferase): A0U93_04640.
* 3-Methyl-2-oxobutanoic acid => 2-Methylpropanoyl-CoA. 3-Methyl-2-oxobutanoic acid + CoA + NAD+ <=> 2-Methylpropanoyl-CoA + CO2 + NADH + H+ (R01210, EC 1.2.1.25). Catalysed by dihydrolipoyl dehydrogenase: A0U93_01185, A0U93_04635.
* 2-Oxobutanoate <=> (S)-2-Aminobutanoate. (S)-2-Aminobutanoate + 2-Oxoglutarate <=> 2-Oxobutanoate + L-Glutamate (R10991, EC 2.6.1.42). Catalysed by branched-chain amino acid aminotransferase: A0U93_12030, A0U93_12930.
* (S)-3-Methyl-2-oxopentanoic acid => (S)-2-Methylbutanoyl-CoA. (S)-3-Methyl-2-oxopentanoic acid + CoA + NAD+ <=> (S)-2-Methylbutanoyl-CoA + CO2 + NADH + H+ (R03171, EC 1.2.1.25). Catalysed by dihydrolipoyl dehydrogenase: A0U93_01185, A0U93_04635.
* Oxaloacetate <=> L-Aspartate. L-Aspartate + 2-Oxoglutarate <=> Oxaloacetate + L-Glutamate (R00355, EC 2.6.1.1). Catalysed by aspartate aminotransferase: A0U93_13620, A0U93_13625.
* alpha-Isopropylmalate => (2R,3S)-3-Isopropylmalate. (2R,3S)-3-Isopropylmalate <=> alpha-Isopropylmalate (R10170, EC 4.2.1.33). Catalysed by 3-isopropylmalate/(R)-2-methylmalate dehydratase large subunit: A0U93_05670; 3-isopropylmalate/(R)-2-methylmalate dehydratase small subunit: A0U93_05665.
* (2R,3S)-3-Isopropylmalate => 4-Methyl-2-oxopentanoate. (2R,3S)-3-Isopropylmalate + NAD+ <=> 4-Methyl-2-oxopentanoate + CO2 + NADH + H+ (R10052, EC 1.1.1.85). Catalysed by 3-isopropylmalate dehydrogenase: A0U93_05660.
* 4-Methyl-2-oxopentanoate <=> L-Leucine. L-Leucine + 2-Oxoglutarate <=> 4-Methyl-2-oxopentanoate + L-Glutamate (R01090, EC 2.6.1.42). Catalysed by branched-chain amino acid aminotransferase: A0U93_12030, A0U93_12930.
* 4-Methyl-2-oxopentanoate => 3-Methylbutanoyl-CoA. 4-Methyl-2-oxopentanoate + CoA + NAD+ <=> 3-Methylbutanoyl-CoA + CO2 + NADH + H+ (R01651, EC 1.2.1.25). Catalysed by dihydrolipoyl dehydrogenase: A0U93_01185, A0U93_04635.
* 2-(2'-Methylthio)ethylmalic acid <=> 3-(2'-Methylthio)ethylmalic acid (R08620, EC 4.2.1.170). Catalysed by 3-isopropylmalate/(R)-2-methylmalate dehydratase large subunit: A0U93_05670.
* Links 2-Oxo-5-methylthiopentanoic acid and Homomethionine. 2-Oxo-5-methylthiopentanoic acid + L-Amino acid <=> Homomethionine + 2-Oxo acid (R08622, EC 2.6.1.-). Catalysed by branched-chain amino acid aminotransferase: A0U93_12030, A0U93_12930.
* 2-(3'-Methylthio)propylmalic acid <=> 3-(3'-Methylthio)propylmalic acid (R08624, EC 4.2.1.170). Catalysed by 3-isopropylmalate/(R)-2-methylmalate dehydratase large subunit: A0U93_05670.
* Links 2-Oxo-6-methylthiohexanoic acid and Dihomomethionine. 2-Oxo-6-methylthiohexanoic acid + L-Amino acid <=> Dihomomethionine + 2-Oxo acid (R08626, EC 2.6.1.-). Catalysed by branched-chain amino acid aminotransferase: A0U93_12030, A0U93_12930.
* 2-(4'-Methylthio)butylmalic acid <=> 3-(4'-Methylthio)butylmalic acid (R08628, EC 4.2.1.170). Catalysed by 3-isopropylmalate/(R)-2-methylmalate dehydratase large subunit: A0U93_05670.
* 2-(5'-Methylthio)pentylmalic acid <=> 3-(5'-Methylthio)pentylmalic acid (R08634, EC 4.2.1.170). Catalysed by 3-isopropylmalate/(R)-2-methylmalate dehydratase large subunit: A0U93_05670.
* 2-(6'-Methylthio)hexylmalic acid <=> 3-(6'-Methylthio)hexylmalic acid (R08641, EC 4.2.1.170). Catalysed by 3-isopropylmalate/(R)-2-methylmalate dehydratase large subunit: A0U93_05670.
* 2-(7'-Methylthio)heptylmalic acid <=> 3-(7'-Methylthio)heptylmalic acid (R08645, EC 4.2.1.170). Catalysed by 3-isopropylmalate/(R)-2-methylmalate dehydratase large subunit: A0U93_05670.

Modules complete in this genome:
* Valine/isoleucine biosynthesis, pyruvate => valine / 2-oxobutanoate => isoleucine (M00019)
* Ornithine biosynthesis, glutamate => ornithine (M00028)
* Citrate cycle, first carbon oxidation, oxaloacetate => 2-oxoglutarate (M00010)
* Leucine biosynthesis, 2-oxoisovalerate => 2-oxoisocaproate (M00432)
* Pyruvate oxidation, pyruvate => acetyl-CoA (M00307)
